Drug metabolism - other enzymes in Streptococcus sobrinus
Subsystem of 1310.8 (emmamglass/Bacterial_Pathogens_GENRE_Database), a genome-scale metabolic model of Streptococcus sobrinus. It holds 8 reactions and 11 genes.
The model file names no subsystems; reactions are grouped by the subsystem or pathway that their identifiers have in BiGG, VMH, KEGG or MetaCyc, so a group may be only a fragment of its pathway.
Gene identifiers with a prefix, such as ssob:DK181_04535, appear to be sequence matches in KEGG and can belong to other species.

- 5-Fluorouridine + ATP ⇌ 5-Fluorouridine monophosphate + ADP + H+ in the cytosol. ATP:5-fluorouridine 5'-phosphotransferase (EC 2.7.1.48), encoded by ssob:DK181_04535.
- Floxuridine + ATP ⇌ 5-Fluorodeoxyuridine monophosphate + ADP + H+ in the cytosol. ATP:5-fluorodeoxyuridine 5'-phosphotransferase (EC 2.7.1.21), encoded by ssob:DK181_05210.
- 6-Methylmercaptopurine + PRPP ⇌ 6-Methylthioinosine-5'-monophosphate + PPi + H+ in the cytosol. 6-Methylthiopurine 5'-Monophosphate Ribonucleotide:Diphosphate Phospho-D-Ribosyltransferase (EC 2.4.2.8), encoded by ssob:DK181_00065.
- Mercaptopurine + PRPP ⇌ 6-Thioinosine 5'-monophosphate + PPi + H+ in the cytosol. 6-Thioinosine 5'-Monophosphate:Diphosphate Phospho-D-Ribosyltransferase (EC 2.4.2.8), encoded by ssob:DK181_00065.
- 6-Thioinosine 5'-monophosphate + H2O + NAD ⇌ 6-Thioxanthine 5'-monophosphate + NADH + H+ in the cytosol. 6-thioinosine 5'-monophosphate:NAD+ oxidoreductase (EC 1.1.1.205), encoded by ssob:DK181_10430 or kcr:Kcr_1078 or bhf:C3V43_14295 or tko:TK0194.
- H2O + L-Glutamine + 6-Thioxanthine 5'-monophosphate + ATP ⇌ 6-Thioguanosine monophosphate + L-Glutamate + PPi + AMP + 3 H+ in the cytosol. 6-Thioxanthine 5'-Monophosphate:L-Glutamine Amido-Ligase (Amp-Forming) (EC 6.3.5.2), encoded by ssob:DK181_03855 or ssob:DK181_05355.
- Thioguanine + PRPP ⇌ PPi + H+ + 6-Thioguanosine monophosphate in the cytosol. 6-Thioguanosine Monophosphate:Diphosphate Phospho-D-Ribosyltransferase (EC 2.4.2.8), encoded by ssob:DK181_00065.
- 5'-Deoxy-5-fluorocytidine + H2O + H+ ⇌ Doxifluridine + NH3 in the cytosol. 5'-deoxy-5-fluorocytidine aminohydrolase (EC 3.5.4.5), encoded by ssob:DK181_06315 or sagp:V193_04415.

Genes: ssob:DK181_03855, ssob:DK181_05355, ssob:DK181_10430, kcr:Kcr_1078, bhf:C3V43_14295, tko:TK0194, ssob:DK181_04535, ssob:DK181_05210, ssob:DK181_00065, ssob:DK181_06315, sagp:V193_04415